One subsystem of AGORA 1.03 Propionibacterium freudenreichii subsp. shermanii CIRM-BIA1, a genome-scale metabolic model of Propionibacterium freudenreichii subsp. shermanii CIRM-BIA1: 21 reactions and 17 genes.

- Citrate <-> Isocitrate in the cytosol. Aconitase (EC 4.2.1.3), encoded by g.3231.peg.19.
- cis-Aconitate + H2O <-> Isocitrate in the cytosol. aconitase (half-reaction B, Isocitrate hydro-lyase) (EC 4.2.1.3), encoded by unknown gene and g.3231.peg.19.
- Isocitrate + NADP+ -> 2-Oxoglutarate + CO2 + NADPH in the cytosol. Isocitrate Dehydrogenase (NADP), encoded by g.3231.peg.1025.
- CO2 + Reduced ferredoxin + Succinyl-CoA <-> 2-Oxoglutarate + CoA + Oxidized ferredoxin + H+ in the cytosol. 2-oxoglutarate synthase (rev), encoded by g.3231.peg.1749 and g.3231.peg.1622.
- 2-Oxoglutarate + H+ + Thiamine diphosphate -> 3-Carboxy-1-hydroxypropyl-ThPP + CO2 in the cytosol. 2-oxoglutarate dehydrogenase, encoded by g.3231.peg.313.
- 3-Carboxy-1-hydroxypropyl-ThPP + lipoamide <-> S-Succinyldihydrolipoamide + Thiamine diphosphate in the cytosol. 3-Carboxy-1-hydroxypropyl-ThPP:lipoamide, encoded by g.3231.peg.313.
- Citrate <-> cis-Aconitate + H2O in the cytosol. aconitase (half-reaction A, Citrate hydro-lyase) (EC 4.2.1.3), encoded by unknown gene and g.3231.peg.19.
- Citrate + CoA + H+ <-> Acetyl-CoA + H2O + Oxaloacetate in the cytosol. Oxaloacetate synthase, reversible, encoded by g.3231.peg.560 or g.3231.peg.1308.
- (S)-malate(2-) + NAD+ <-> H+ + NADH + Oxaloacetate in the cytosol. Malate Dehydrogenase (EC 1.1.1.299, 1.1.1.37), encoded by g.3231.peg.1927.
- ATP + Oxaloacetate <-> ADP + CO2 + Phosphoenolpyruvate in the cytosol. phosphoenolpyruvate carboxykinase, no gene assigned.
- FADH2 + Ubiquinone-8 <-> FAD + Ubiquinol-8 in the cytosol. succinate dehyrdogenase, encoded by (g.3231.peg.187 or g.3231.peg.2320) and (g.3231.peg.2016 or g.3231.peg.489).
- Fumarate + Menaquinol 8 -> Menaquinone 8 + Succinate in the cytosol. fumarate reductase, encoded by ((g.3231.peg.187 or g.3231.peg.2320) and (g.3231.peg.2016 or g.3231.peg.489)) or (g.3231.peg.2016 or g.3231.peg.489).
- Menaquinone 8 + Succinate -> Fumarate + Menaquinol 8 in the cytosol. succinate dehydrogenase (irreversible) (menaquinone8), encoded by (g.3231.peg.187 and g.3231.peg.489 and g.3231.peg.633) or (g.3231.peg.2189 and g.3231.peg.2053 and g.3231.peg.2016 and g.3231.peg.2320).
- 2-Demethylmenaquinol 8 + Fumarate -> 2-Demethylmenaquinone 8 + Succinate in the cytosol. fumarate reductase (EC 1.3.99.1), encoded by ((g.3231.peg.187 or g.3231.peg.2320) and (g.3231.peg.2016 or g.3231.peg.489)) or (g.3231.peg.2016 or g.3231.peg.489).
- FAD + Succinate <-> FADH2 + Fumarate in the cytosol. succinate dehydrogenase (EC 1.3.5.1), encoded by (g.3231.peg.187 or g.3231.peg.2320) and unknown gene and (g.3231.peg.2016 or g.3231.peg.489).
- Fumarate + Ubiquinol-8 -> Ubiquinone-8 + Succinate in the cytosol. fumarate reductase, no gene assigned.
- Ubiquinone-8 + Succinate -> Fumarate + Ubiquinol-8 in the cytosol. succinate dehydrogenase (irreversible), encoded by ((g.3231.peg.187 or g.3231.peg.2320) and (g.3231.peg.2016 or g.3231.peg.489)) or (g.3231.peg.2016 or g.3231.peg.489).
- Fumarate + H2O <-> (S)-malate(2-) in the cytosol. Fumarase (EC 4.2.1.2), encoded by 754252.3.peg.1591.
- (S)-malate(2-) + NAD+ -> CO2 + NADH + pyruvate in the cytosol. malic enzyme (NAD) (EC 1.1.1.38, 1.1.1.39), encoded by g.3231.peg.2229.
- ATP + CoA + Succinate <-> ADP + phosphate + Succinyl-CoA in the cytosol. succinyl-CoA synthetase (ADP-forming) (EC 6.2.1.5), no gene assigned.
- dihydrolipoamide + Succinyl-CoA -> S-Succinyldihydrolipoamide + CoA in the cytosol. succinyl-CoA:enzyme N6-(dihydrolipoyl)lysine S-succinyltransferase, irreversible, encoded by g.3231.peg.313.

Genes: g.3231.peg.313, g.3231.peg.19, g.3231.peg.187, g.3231.peg.2320, g.3231.peg.2016, g.3231.peg.489, 754252.3.peg.1591, g.3231.peg.1025, g.3231.peg.1927, g.3231.peg.2229, g.3231.peg.560, g.3231.peg.1308, g.3231.peg.1749, g.3231.peg.1622, g.3231.peg.633, g.3231.peg.2189, g.3231.peg.2053

Subsystem: Citric acid cycle